KBase model GCF_000284035.1: One carbon pool by folate
Organism: Nocardia cyriacigeorgica GUH-2
8 reactions and 16 genes.
The model file names no subsystems; reactions are grouped by the subsystem or pathway that their identifiers have in BiGG, VMH, KEGG or MetaCyc, so a group may be only a fragment of its pathway.

1. 5-methyltetrahydrofolate:NADP+ oxidoreductase, EC 1.5.1.20
   NADP + 5-Methyltetrahydrofolate <-> NADPH + H+ + 5-10-Methylenetetrahydrofolate  (cytosol)
   Genes: NOCYR_RS09300

2. 5,10-methylenetetrahydrofolate:NADP+ oxidoreductase, EC 1.5.1.5
   NADP + 5-10-Methylenetetrahydrofolate <-> NADPH + 5-10-Methenyltetrahydrofolate  (cytosol)
   Genes: NOCYR_RS11835

3. 5,10-Methenyltetrahydrofolate 5-hydrolase(decyclizing), EC 3.5.4.9
   H2O + 5-10-Methenyltetrahydrofolate <-> H+ + 10-Formyltetrahydrofolate  (cytosol)
   Genes: NOCYR_RS11835

4. 5-Formiminotetrahydrofolate ammonia-lyase (cyclizing), EC 4.3.1.4
   NH3 + 5-10-Methenyltetrahydrofolate -> 2 H+ + 5-Formiminotetrahydrofolate  (cytosol)
   Genes: NOCYR_RS16910

5. 5-methyltetrahydrofolate:NAD+ oxidoreductase, EC 1.5.1.20
   NAD + 5-Methyltetrahydrofolate <-> NADH + H+ + 5-10-Methylenetetrahydrofolate  (cytosol)
   Genes: NOCYR_RS09300

6. 5-Formyltetrahydrofolate cyclo-ligase (ADP-forming), EC 6.3.3.2
   ATP + 5-Formyltetrahydrofolate -> ADP + Phosphate + 5-10-Methenyltetrahydrofolate  (cytosol)
   Genes: NOCYR_RS23615

7. 5,6,7,8-Tetrahydrofolate:NADP+ oxidoreductase, EC 1.5.1.3
   NADP + Tetrahydrofolate <-> NADPH + H+ + Dihydrofolate  (cytosol)
   Genes: NOCYR_RS01515 and NOCYR_RS26185 and NOCYR_RS01520 and NOCYR_RS06980 and NOCYR_RS10735 and NOCYR_RS23905 and NOCYR_RS03700 and NOCYR_RS03575 and NOCYR_RS03675 and NOCYR_RS08465 and NOCYR_RS26605 and NOCYR_RS01295

8. Dihydrofolate:NADP+ oxidoreductase, EC 1.5.1.3
   NADP + Dihydrofolate <-> NADPH + H+ + Folate  (cytosol)
   Genes: NOCYR_RS01515 and NOCYR_RS26185 and NOCYR_RS01520 and NOCYR_RS03575 and NOCYR_RS10735 and NOCYR_RS23905 and NOCYR_RS03700 and NOCYR_RS03675 and NOCYR_RS06980 and NOCYR_RS08465 and NOCYR_RS26605 and NOCYR_RS01295

Genes: NOCYR_RS09300, NOCYR_RS11835, NOCYR_RS16910, NOCYR_RS23615, NOCYR_RS01515, NOCYR_RS26185, NOCYR_RS01520, NOCYR_RS03575, NOCYR_RS10735, NOCYR_RS23905, NOCYR_RS03700, NOCYR_RS03675, NOCYR_RS06980, NOCYR_RS08465, NOCYR_RS26605, NOCYR_RS01295